One subsystem of Path2Models BMID000000141511, a genome-scale metabolic model of Lactococcus lactis subsp. cremoris (strain MG1363): 20 reactions and 8 genes.
The model assigns no subsystems; reactions are grouped by the KEGG pathway of their KEGG reaction, so a group may be only a fragment of its pathway. Arrows are two-way because the pipeline did not curate directions.

- H(+) + NADH(2-) + folate <-> dihydrofolate(2-) + NAD(+) in the intracellular. dihydrofolate:NAD+ oxidoreductase (EC 1.5.1.3), encoded by llmg_1342. KEGG R02235.
- H(+) + NADH(2-) + dihydrofolate(2-) <-> (6S)-5,6,7,8-tetrahydrofolate + NAD(+) in the intracellular. 5,6,7,8-tetrahydrofolate:NAD+ oxidoreductase (EC 1.5.1.3), encoded by llmg_1342. KEGG R00936.
- 2 H(+) + 2 NADH(2-) + folate <-> (6S)-5,6,7,8-tetrahydrofolate + 2 NAD(+) in the intracellular. 5,6,7,8-tetrahydrofolate:NAD+ oxidoreductase (EC 1.5.1.3), encoded by llmg_1342. KEGG R00937.
- H(+) + dihydrofolate(2-) + NADPH <-> NADP(+) + (6S)-5,6,7,8-tetrahydrofolate in the intracellular. 5,6,7,8-tetrahydrofolate:NADP+ oxidoreductase (EC 1.5.1.3), encoded by llmg_1342. KEGG R00939.
- H(+) + NADPH + folate <-> dihydrofolate(2-) + NADP(+) in the intracellular. dihydrofolate:NADP+ oxidoreductase (EC 1.5.1.3), encoded by llmg_1342. KEGG R02236.
- H(+) + dihydrofolate(2-) + ADP + phosphate <-> ATP + L-glutamate + 7,8-dihydropteroate in the intracellular. 7,8-dihydropteroate:L-glutamate ligase (ADP-forming) (EC 6.3.2.12, 6.3.2.17), encoded by llmg_1334. KEGG R02237.
- 2-Amino-4-hydroxy-6-hydroxymethyl-7,8-dihydropteridine diphosphate + 4-aminobenzoate <-> diphosphate(3-) + 7,8-dihydropteroate in the intracellular. 2-amino-4-hydroxy-6-hydroxymethyl-7,8-dihydropteridine-diphosphate:4-aminobenzoate 2-amino-4-hydroxydihydropteridine-6-methenyltransferase (EC 2.5.1.15), encoded by llmg_1336. KEGG R03067.
- H2O + 7,8-dihydropteroate <-> 4-aminobenzoate + 2-amino-6-(hydroxymethyl)-7,8-dihydropteridin-4-ol in the intracellular. 2-amino-4-hydroxy-6-hydroxymethyl-7,8-dihydropteridine:4-aminobenzoate 2-amino-4-hydroxydihydropteridine-6-methenyltransferase (EC 2.5.1.15), encoded by llmg_1336. KEGG R03066.
- H(+) + 2-Amino-4-hydroxy-6-hydroxymethyl-7,8-dihydropteridine diphosphate + AMP <-> ATP + 2-amino-6-(hydroxymethyl)-7,8-dihydropteridin-4-ol in the intracellular. ATP:2-amino-4-hydroxy-6-hydroxymethyl-7,8-dihydropteridine 6'-pyrophosphotransferase (EC 2.7.6.3), encoded by llmg_1337. KEGG R03503.
- 7,8-dihydroneopterin <-> glycolaldehyde + 2-amino-6-(hydroxymethyl)-7,8-dihydropteridin-4-ol in the intracellular. 2-amino-4-hydroxy-6-(D-erythro-1,2,3-trihydroxypropyl)-7,8-dihydropteridine glycolaldehyde-lyase (EC 4.1.2.25), encoded by llmg_1338. KEGG R03504.
- H(+) + pyruvate + 4-aminobenzoate <-> 4-amino-4-deoxychorismate(1-) in the intracellular. 4-amino-4-deoxychorismate pyruvate-lyase (EC 4.1.3.38), encoded by llmg_1154. KEGG R05553.
- chorismate(2-) + L-glutamine zwitterion <-> 4-amino-4-deoxychorismate(1-) + L-glutamate in the intracellular. chorismate:L-glutamine aminotransferase (EC 2.6.1.85), encoded by llmg_1153 or llmg_1154. KEGG R01716.
- Tetrahydrofolyl-[Glu](n) + ATP + L-glutamate <-> Tetrahydrofolyl-[Glu](n) + ADP + phosphate in the intracellular. Tetrahydrofolyl-[Glu](n):L-glutamate gamma-ligase (ADP-forming) (EC 6.3.2.17), encoded by llmg_1334. KEGG R04241.
- ATP + (6S)-5,6,7,8-tetrahydrofolate + L-glutamate <-> a tetrahydrofolate-glutamate + ADP + phosphate in the intracellular. Tetrahydrofolate:L-glutamate gamma-ligase (ADP-forming) (EC 6.3.2.17), encoded by llmg_1334. KEGG R00942.
- 2 H(+) + 2 NADPH + folate <-> 2 NADP(+) + (6S)-5,6,7,8-tetrahydrofolate in the intracellular. 5,6,7,8-tetrahydrofolate:NADP+ oxidoreductase (EC 1.5.1.3), encoded by llmg_1342. KEGG R00940.
- H(+) + H2O + 7,8-dihydroneopterin 3'-triphosphate(4-) <-> 2,5-Diamino-6-(5'-triphosphoryl-3',4'-trihydroxy-2'-oxopentyl)- amino-4-oxopyrimidine in the intracellular. 2-Amino-4-hydroxy-6-(erythro-1,2,3-trihydroxypropyl) dihydropteridine triphosphate hydrolase (EC 3.5.4.16), encoded by llmg_1337. KEGG R04639.
- H(+) + triaminopyrimidine triphosphate <-> 2,5-Diamino-6-(5'-triphosphoryl-3',4'-trihydroxy-2'-oxopentyl)- amino-4-oxopyrimidine in the intracellular. 2,5-Diaminopyrimidine nucleoside triphosphate mutase (EC 3.5.4.16), encoded by llmg_1337. KEGG R05048.
- H(+) + H2O + GTP <-> Formamidopyrimidine nucleoside triphosphate in the intracellular. GTP 8,9-hydrolase (EC 3.5.4.16), encoded by llmg_1337. KEGG R00428.
- H2O + Formamidopyrimidine nucleoside triphosphate <-> 2 H(+) + formate + triaminopyrimidine triphosphate in the intracellular. formamidopyrimidine nucleoside triphosphate amidohydrolase (EC 3.5.4.16), encoded by llmg_1337. KEGG R05046.
- 3 H2O + 7,8-dihydroneopterin 3'-triphosphate(4-) <-> 2 H(+) + 3 phosphate + 7,8-dihydroneopterin in the intracellular. 2-Amino-4-hydroxy-6-(erythro-1,2,3-trihydroxypropyl) dihydropteridine triphosphate phosphohydrolase (alkaline optimum) (EC 3.1.3.1), encoded by llmg_1854. KEGG R04620.

Subsystem: Folate biosynthesis